Starch and sucrose metabolism in Fusobacterium necrophorum subsp funduliforme 1 1 36S
Subsystem of AGORA2 Fusobacterium necrophorum subsp funduliforme 1 1 36S, a genome-scale metabolic model of Fusobacterium necrophorum subsp funduliforme 1 1 36S, version 2.01. It holds 6 reactions and 3 genes.

1. Amylomaltase (maltotriose), EC 2.4.1.25
   Maltose + maltotriose -> D-glucose + Maltotetraose  (cytosol)
   Genes: Fusobacterium_necrophorum_subsp_funduliforme_1_1_36S__.RAST.CDS.1697
   MetaNetX MNXR94163

2. Amylomaltase (maltotetraose), EC 2.4.1.25
   Maltose + Maltotetraose -> D-glucose + maltopentaose  (cytosol)
   Genes: Fusobacterium_necrophorum_subsp_funduliforme_1_1_36S__.RAST.CDS.1697
   MetaNetX MNXR94164

3. Amylomaltase (maltopentaose), EC 2.4.1.25
   Maltose + maltopentaose -> D-glucose + Maltohexaose  (cytosol)
   Genes: Fusobacterium_necrophorum_subsp_funduliforme_1_1_36S__.RAST.CDS.1697
   MetaNetX MNXR94165

4. Amylomaltase (maltohexaose), EC 2.4.1.25
   Maltose + Maltohexaose -> D-glucose + maltoheptaose  (cytosol)
   Genes: Fusobacterium_necrophorum_subsp_funduliforme_1_1_36S__.RAST.CDS.1697
   MetaNetX MNXR94166

5. glycogen synthase (ADPGlc), EC 2.4.1.21
   ADP alpha-D-glucoside(2-) -> ADP + Glycogen + H+  (cytosol)
   Genes: Fusobacterium_necrophorum_subsp_funduliforme_1_1_36S__.RAST.CDS.1199
   MetaNetX MNXR80378

6. glycogen phosphorylase
   Glycogen + phosphate -> D-Glucose 1-phosphate  (cytosol)
   Genes: Fusobacterium_necrophorum_subsp_funduliforme_1_1_36S__.RAST.CDS.1195
   MetaNetX MNXR93939